Oxidative Phosphorylation in Azoarcus olearius
Subsystem of KBase model GCF_001682385.1, a genome-scale metabolic model of Azoarcus olearius. It holds 12 reactions and 30 genes.
The model file names no subsystems; reactions are grouped by the subsystem or pathway that their identifiers have in BiGG, VMH, KEGG or MetaCyc, so a group may be only a fragment of its pathway.

- 2 H+ [cytosol] + H2 [cytosol] + Ubiquinone-8 [cytosol] → 2 H+ [extracellular space] + Ubiquinol-8 [cytosol]. hydrogenase (ubiquinone-8: 2 protons) (EC 1.18.99.1), encoded by (dqs_RS19380 and dqs_RS19375) or (dqs_RS19385 and dqs_RS09440 and dqs_RS06620).
- FADH2 + Ubiquinone-8 → FAD + H+ + Ubiquinol-8 in the cytosol. succinate dehyrdogenase, encoded by (dqs_RS08235 and dqs_RS08230) or dqs_RS08220 or dqs_RS08225.
- NADH + H+ + 2-Demethylmenaquinone 8 → NAD + 2-Demethylmenaquinol 8 in the cytosol. quinone reductase (EC 1.6.5.2, 1.6.5.3), encoded by dqs_RS09745 and dqs_RS09415.
- NADH [cytosol] + NADP [cytosol] + 2 H+ [extracellular space] ⇌ NAD [cytosol] + NADPH [cytosol] + 2 H+ [cytosol]. NAD(P) transhydrogenase (EC 1.6.1.1), encoded by dqs_RS05440 and dqs_RS05435 and dqs_RS05430.
- L-Lactate + Ubiquinone-8 → Pyruvate + Ubiquinol-8 in the cytosol. lactate oxidation (EC 1.1.2.3), encoded by dqs_RS12875 and dqs_RS05500 and dqs_RS03340.
- 2 H+ [cytosol] + Nitrate [cytosol] + Ubiquinol-8 [cytosol] → H2O [cytosol] + 2 H+ [extracellular space] + Nitrite [cytosol] + Ubiquinone-8 [cytosol]. Nitrate reductase (Ubiquinol-8) (EC 1.7.99.4), encoded by (dqs_RS20110 and dqs_RS03640) or (dqs_RS20095 and dqs_RS03635 and dqs_RS20105 and dqs_RS20090 and dqs_RS20100).
- 2 H+ [cytosol] + Nitrate [cytosol] + Menaquinol 8 [cytosol] ⇌ H2O [cytosol] + 2 H+ [extracellular space] + Nitrite [cytosol] + Menaquinone 8 [cytosol]. Nitrate reductase (Menaquinol-8), encoded by dqs_RS06330 or (dqs_RS20110 and dqs_RS03640).
- NADH + H+ + Menaquinone 8 → NAD + Menaquinol 8 in the cytosol. NADH dehydrogenase (menaquinone-8 & 0 protons) (EC 1.6.5.3), encoded by dqs_RS09745 and dqs_RS09415.
- 0.5 O2 [cytosol] + 2 H+ [cytosol] + Menaquinol 8 [cytosol] → H2O [cytosol] + 2 H+ [extracellular space] + Menaquinone 8 [cytosol]. cytochrome oxidase bd (menaquinol-8: 2 protons), encoded by dqs_RS05105 or (dqs_RS09440 and dqs_RS06620) or (dqs_RS06635 and dqs_RS05100) or (dqs_RS06615 and dqs_RS09445) or dqs_RS08220.
- L-Lactate + Menaquinone 8 → Pyruvate + Menaquinol 8 in the cytosol. L-Lactate dehydrogenase (menaquinone) (EC 1.1.2.3), encoded by dqs_RS12875 and dqs_RS05500 and dqs_RS03340.
- 2 H+ [cytosol] + H2 [cytosol] + Menaquinone 8 [cytosol] → 2 H+ [extracellular space] + Menaquinol 8 [cytosol]. Hydrogenase (menaquinone8: 2 protons) (EC 1.18.99.1), encoded by dqs_RS19380 and dqs_RS19375.
- 2 H+ [cytosol] + H2 [cytosol] + 2-Demethylmenaquinone 8 [cytosol] → 2 H+ [extracellular space] + 2-Demethylmenaquinol 8 [cytosol]. Hydrogenase (Demethylmenaquinone-8: 2 protons) (EC 1.18.99.1), encoded by dqs_RS19380 and dqs_RS19375.